1496.2746.PATRIC.KEGGprot.bhi (csbl/cdifficile_diet_interactions): Selenocompound metabolism
Organism: an organism or community that the file does not name
8 reactions and 27 genes.
The model file names no subsystems; reactions are grouped by the subsystem or pathway that their identifiers have in BiGG, VMH, KEGG or MetaCyc, so a group may be only a fragment of its pathway.
Gene identifiers with a prefix, such as cdc:CD196_2330, appear to be sequence matches in KEGG and can belong to other species.

1. Selenocystathionine L-homocysteine-lyase (deaminating) (rxn03379_c), EC 4.4.1.8
   Selenocystathionine + H2O <-> Selenohomocysteine + NH3 + Pyruvate  (cytosol)
   Genes: cdc:CD196_2330 or cdc:CD196_2537 or cdc:CD196_3217 or cdc:CD196_2575 or fpe:Ferpe_0257 or cdc:CD196_1806 or cdc:CD196_2817

2. 5-methyltetrahydropteroyltri-L-glutamate:L-selenohomocysteine Se-methyltransferase (rxn16206_c), EC 2.1.1.13, 2.1.1.14
   5-Methyltetrahydropteroyltri-L-glutamate + Selenohomocysteine <-> Tetrahydropteroyltri-L-glutamate + Selenomethionine  (cytosol)
   Genes: cdc:CD196_3388 or eel:EUBELI_01383

3. Selenomethionine methanethiol-lyase (deaminating) (rxn03263_c), EC 4.4.1.1, 4.4.1.11
   Selenomethionine + H2O <-> Methaneselenol + NH3 + 2-Oxobutyrate  (cytosol)
   Genes: cdf:CD630_35770 or cbi:CLJ_B0032 or cdc:CD196_3369

4. methaneselenol:NADP+ oxidoreductase (rxn16213_c), EC 1.8.1.9
   Methylselenic acid + 2 NADPH + 3 H+ <-> Methaneselenol + 2 H2O + 2 NADP  (cytosol)
   Genes: mkr:MKOR_10210 or pdc:CDIF630_01876 or cdf:CD630_23560 or mcht:MCHIJ_41150 or chy:CHY_0560 or cdf:CD630_21170

5. Hydrogen selenide:NADP+ oxidoreductase (rxn32752_c), EC 1.8.1.-, 1.8.1.9
   Selenite + 3 NADPH + 4 H+ <-> Selenide + 3 H2O + 3 NADP  (cytosol)
   Genes: mkr:MKOR_10210 or pdc:CDIF630_01876 or cdf:CD630_23560 or mcht:MCHIJ_41150 or chy:CHY_0560 or cdf:CD630_21170

6. Selenide,Water Dikinase (rxn27531_c), EC 2.7.9.3
   H2O + ATP + Selenide <-> Phosphate + AMP + H+ + Selenophosphate  (cytosol)
   Genes: cdc:CD196_2341

7. Selenocysteine synthase (rxn35492_c), EC 2.9.1.1
   Selenophosphate + L-Seryl-tRNA(Sec) <-> L-Selenocysteinyl-tRNA(Sec) + Phosphate + 2 H+  (cytosol)
   Genes: cdc:CD196_2340 or cdc:CD196_3455

8. ATP:selenate adenylyltransferase (rxn23129_c), EC 2.7.7.4
   Selenate + ATP <-> PPi + Adenylylselenate  (cytosol)
   Genes: azz:DEW08_13305 or age:AA314_06455 or dvn:HQ394_03370 or siw:GH266_22410 or cace:CACET_c13400 or ebi:EbC_35320